LPL_RA8 (Devlin-Moyer/macaw): poly(glycerol phosphate) wall teichoic acid biosynthesis
Organism: Lactiplantibacillus plantarum WCFS1
8 reactions and 9 genes.

- ATP + H2O → ADP + H+ + phosphate in the system. poly(glycerol phosphate) teichoic acid transporter (EC 3.6.3.40), encoded by lp_0343.
- UDP-N-acetyl-alpha-D-glucosamine ⇌ UDP-N-acetyl-alpha-D-mannosamine in the system. UDP-N-acetyl glucosamine 2-epimerase;UDP-N-acetylglucosamine 2-epimerase (EC 5.1.3.14), encoded by lp_1173.
- N-acetyl-alpha-D-glucosaminyldiphospho-ditrans,octacis-undecaprenol + UDP-N-acetyl-alpha-D-mannosamine → ManNAc-GlcNAc-PP-undecaprenol + H+ + UDP in the system. UDP-N-acetylmannosamine transferase;N-acetylglucosaminyldiphosphoundecaprenol N-acetyl-beta-D-mannosaminyltransferase (EC 2.4.1.187), encoded by lp_0564.
- ManNAc-GlcNAc-PP-undecaprenol + CDP-glycerol → CMP + Gro-P-ManNAc-GlcNAc-PP-undecaprenol + H+ in the system. teichoic acid glycerol-phosphate primase (EC 2.7.8.44), encoded by lp_1977.
- di-trans,octa-cis-undecaprenyl phosphate + UDP-N-acetyl-alpha-D-glucosamine → N-acetyl-alpha-D-glucosaminyldiphospho-ditrans,octacis-undecaprenol + UMP in the system. UDP-N-acetylglucosaminemdashundecaprenyl-phosphate N-acetylglucosaminephosphotransferase;undecaprenyl-phosphate N-acetylglucosaminyl 1-phosphate transferase (EC 2.7.8.33), encoded by lp_0730.
- CTP + sn-glycerol 3-phosphate + H+ → CDP-glycerol + diphosphate in the system. glycerol-3-phosphate cytidylyltransferase (EC 2.7.7.39), encoded by lp_0267 or lp_1248.
- ATP + D-alanine + ACP → AMP + D-Ala-DltC + diphosphate in the system. D-alanine--[D-alanyl carrier protein] ligase;D-alanine--[D-alanine carrier protein] ligase, encoded by lp_2019.
- D-Ala-DltC + L-1-PHOSPHATIDYL-GLYCEROL → 1-Phosphatidyl-2-O-D-Ala-Glycerol + ACP in the system. D-alanine carrier protein:PG D-alanyltransferase, encoded by lp_2016.